# Ribosome - Enterobacter sp. LU1
KEGG pathway entl03010
Organism: Enterobacter sp. LU1 (Prokaryotes > Bacteria > Enterobacteria > Enterobacter)
Derived from the reference map by orthology, which does not show that the pathway is active here.
Only part of this genome's gene assignments is listed here.
Class: Genetic Information Processing > Translation

## Genes
rplJ (FZF21_08755): large subunit ribosomal protein L10 [K02864]
rplK (FZF21_08765): large subunit ribosomal protein L11 [K02867]
rplN (FZF21_12260): large subunit ribosomal protein L14 [K02874]
rplO (FZF21_12305): large subunit ribosomal protein L15 [K02876]
rplP (FZF21_12245): large subunit ribosomal protein L16 [K02878]
rplR (FZF21_12290): large subunit ribosomal protein L18 [K02881]
rplT (FZF21_00930): large subunit ribosomal protein L20 [K02887]
rplU (FZF21_12890): large subunit ribosomal protein L21 [K02888]
rplW (FZF21_12220): large subunit ribosomal protein L23 [K02892]
rplX (FZF21_12265): large subunit ribosomal protein L24 [K02895]
rplY (FZF21_17790): large subunit ribosomal protein L25 [K02897]
rpmA (FZF21_12895): large subunit ribosomal protein L27 [K02899]
rpmB (FZF21_09355): large subunit ribosomal protein L28 [K02902]
rpmC (FZF21_12250): large subunit ribosomal protein L29 [K02904]
rplC (FZF21_12210): large subunit ribosomal protein L3 [K02906]
rpmD (FZF21_12300): large subunit ribosomal protein L30 [K02907]
rpmE (FZF21_10745): 50S ribosomal protein L31 [K02909]
rpmG (FZF21_09350): large subunit ribosomal protein L33 [K02913]
rpmH (FZF21_10030): large subunit ribosomal protein L34 [K02914]
rpmJ (FZF21_04985): large subunit ribosomal protein L36 [K02919]
rpmJ (FZF21_12315): large subunit ribosomal protein L36 [K02919]
rplE (FZF21_12270): large subunit ribosomal protein L5 [K02931]
rplL (FZF21_08750): large subunit ribosomal protein L7/L12 [K02935]
rplI (FZF21_07765): large subunit ribosomal protein L9 [K02939]
rpsA (FZF21_02315): small subunit ribosomal protein S1 [K02945]
rpsL (FZF21_12170): small subunit ribosomal protein S12 [K02950]
rpsM (FZF21_12320): small subunit ribosomal protein S13 [K02952]
rpsN (FZF21_12275): small subunit ribosomal protein S14 [K02954]
rpsP (FZF21_15970): small subunit ribosomal protein S16 [K02959]
rpsQ (FZF21_12255): small subunit ribosomal protein S17 [K02961]
rpsR (FZF21_07770): small subunit ribosomal protein S18 [K02963]
rpsS (FZF21_12230): small subunit ribosomal protein S19 [K02965]
rpsB (FZF21_05955): small subunit ribosomal protein S2 [K02967]
rpsU (FZF21_13480): small subunit ribosomal protein S21 [K02970]
rpsC (FZF21_12240): small subunit ribosomal protein S3 [K02982]
rpsD (FZF21_12330): small subunit ribosomal protein S4 [K02986]
rpsE (FZF21_12295): small subunit ribosomal protein S5 [K02988]
rpsF (FZF21_07780): small subunit ribosomal protein S6 [K02990]
rpsG (FZF21_12175): small subunit ribosomal protein S7 [K02992]
rpsH (FZF21_12280): small subunit ribosomal protein S8 [K02994]
rpsI (FZF21_12650): small subunit ribosomal protein S9 [K02996]
